KBase model GCF_001187785.1: D-Glutamine and D-glutamate metabolism
Organism: Wenzhouxiangella marina
3 reactions and 2 genes.
The model file names no subsystems; reactions are grouped by the subsystem or pathway that their identifiers have in BiGG, VMH, KEGG or MetaCyc, so a group may be only a fragment of its pathway.

1. UDP-N-acetylmuramate:L-alanine ligase (ADP-forming) (rxn02286_c0), EC 6.3.2.8
   ATP + L-Alanine + UDP-MurNAc => ADP + Phosphate + H+ + UDP-N-acetylmuramoyl-L-alanine  (cytosol)
   Genes: WM2015_RS11975
   KEGG R03193

2. UDP-N-acetylmuramoyl-L-alanine:D-glutamate ligase(ADP-forming) (rxn02008_c0), EC 6.3.2.9
   ATP + D-Glutamate + UDP-N-acetylmuramoyl-L-alanine => ADP + Phosphate + H+ + UDP-N-acetylmuramoyl-L-alanyl-D-glutamate  (cytosol)
   Genes: WM2015_RS10240
   KEGG R02783

3. glutamate racemase (rxn00193_c0), EC 5.1.1.3
   L-Glutamate => D-Glutamate  (cytosol)
   KEGG R00260

Genes: WM2015_RS11975, WM2015_RS10240